Folate metabolism in Bacteroides cellulosilyticus DSM 14838
Subsystem of AGORA 1.03 Bacteroides cellulosilyticus DSM 14838, a genome-scale metabolic model of Bacteroides cellulosilyticus DSM 14838. It holds 30 reactions and 22 genes.

reaction | equation | compartment | EC | gene rule | PMID
4-amino-4-deoxychorismate synthase | chorismate + L-glutamine => 4-amino-4-deoxychorismate + L-glutamate(1-) | cytosol | 2.6.1.85 | 537012.5.peg.3651 or 537012.5.peg.3651 or (537012.5.peg.4337 and 537012.5.peg.4338) | -
4-aminobenzoate synthase | 4-amino-4-deoxychorismate => 4-Aminobenzoate + proton + pyruvate | cytosol | 4.1.3.38 | 537012.5.peg.4336 | -
dihydropteroate synthase | 2-Amino-4-hydroxy-6-hydroxymethyl-7,8-dihydropteridine + 4-Aminobenzoate => Dihydropteroate + Water | cytosol | - | 537012.5.peg.1042 | -
dihydrofolate synthase | ATP + Dihydropteroate + L-glutamate(1-) => ADP + 7,8-Dihydrofolate + proton + hydrogenphosphate | cytosol | 6.3.2.12, 6.3.2.17 | 537012.5.peg.513 | -
dihydrofolate reductase | 7,8-Dihydrofolate + Nicotinamide adenine dinucleotide phosphate <=> Folate + Nicotinamide adenine dinucleotide phosphate - reduced | cytosol | - | 537012.5.peg.843 | -
Dihydrofolate Reductase | 7,8-Dihydrofolate + proton + Nicotinamide adenine dinucleotide phosphate - reduced <=> Nicotinamide adenine dinucleotide phosphate + 5,6,7,8-Tetrahydrofolate | cytosol | 1.5.1.3 | 537012.5.peg.843 | -
Folylpolyglutamate Synthetase | ATP + 4 L-glutamate(1-) + 5,6,7,8-Tetrahydrofolate => pentaglutamyl folate (THF) + ADP + 3 Water + proton + hydrogenphosphate | cytosol | - | 537012.5.peg.513 | -
TetrahydrofolateL-glutamate gamma-ligase (ADP-forming) | ATP + L-glutamate(1-) + 5,6,7,8-Tetrahydrofolate => ADP + proton + hydrogenphosphate + Tetrahydrofolyl-[Glu](2) | cytosol | 6.3.2.17 | 537012.5.peg.513 | -
Formate-Tetrahydrofolate Ligase | ATP + Formate + 5,6,7,8-Tetrahydrofolate => 10-Formyltetrahydrofolate + ADP + hydrogenphosphate | cytosol | - | 537012.5.peg.4167 | -
Folylpolyglutamate Synthetase (10Fthf) | 10-Formyltetrahydrofolate + ATP + 4 L-glutamate(1-) => 10-formyltetrahydrofolate-[Glu](5) + ADP + 3 Water + proton + hydrogenphosphate | cytosol | - | 537012.5.peg.513 | -
formyltetrahydrofolate deformylase | 10-Formyltetrahydrofolate + Water => Formate + proton + 5,6,7,8-Tetrahydrofolate | cytosol | 3.5.1.10 | 537012.5.peg.541 | -
Glutamate formiminotransferase (EC 2.1.2.5) @ Glutamate formyltransferase | 5-Formiminotetrahydrofolate + L-glutamate(1-) <=> N-Formimidoyl-L-glutamate + proton + 5,6,7,8-Tetrahydrofolate | cytosol | - | 537012.5.peg.2410 | -
Methenyltetrahydrofolate Cyclohydrolase | Water + 5,10-Methenyltetrahydrofolate <=> 10-Formyltetrahydrofolate + proton | cytosol | 1.5.1.15, 3.5.4.9 | 537012.5.peg.2491 or 537012.5.peg.4167 | -
dihydropteroate synthase | 4-Aminobenzoate + 6-hydroxymethyl-dihydropterin pyrophosphate => Dihydropteroate + Diphosphate | cytosol | 2.5.1.15 | 537012.5.peg.1042 | -
dihydropteroate synthase | 2-Amino-4-hydroxy-6-hydroxymethyl-7,8-dihydropteridine diphosphate + 4-Aminobenzoate => Dihydropteroate + Diphosphate | cytosol | 2.5.1.15 | 537012.5.peg.1042 | -
alkaline phosphatase (Dihydroneopterin) | 7,8-dihydroneopterin 3-triphosphate(4-) + 3 Water => Dihydroneopterin + 2 proton + 3 hydrogenphosphate | cytosol | 3.1.3.1 | (537012.5.peg.1023 and 537012.5.peg.1024) or 537012.5.peg.3221 | -
dihydroneopterin aldolase | Dihydroneopterin => 2-Amino-4-hydroxy-6-hydroxymethyl-7,8-dihydropteridine + glycolaldehyde | cytosol | - | 537012.5.peg.745 | -
2-amino-4-hydroxy-6-hydroxymethyldihydropteridine diphosphokinase | 2-Amino-4-hydroxy-6-hydroxymethyl-7,8-dihydropteridine + ATP => 2-Amino-4-hydroxy-6-hydroxymethyl-7,8-dihydropteridine diphosphate + AMP + proton | cytosol | - | 537012.5.peg.1806 or 537012.5.peg.4178 | -
dihydroneopterin aldolase | Dihydroneopterin => 6-hydroxymethyl dihydropterin + glycolaldehyde | cytosol | - | 537012.5.peg.745 | -
6-hydroxymethyl-dihydropterin pyrophosphokinase | 6-hydroxymethyl dihydropterin + ATP => 6-hydroxymethyl-dihydropterin pyrophosphate + AMP + proton | cytosol | 2.7.6.3 | 537012.5.peg.1806 or 537012.5.peg.4178 | -
Meso-diaminopimelate D-dehydrogenase | meso-2,6-Diaminoheptanedioate + Water + Nicotinamide adenine dinucleotide phosphate <=> proton + L-2-Amino-6-oxopimelate + Nicotinamide adenine dinucleotide phosphate - reduced + Ammonium | cytosol | - | 537012.5.peg.4861 | -
Formiminotetrahydrofolate Cyclodeaminase (Ec 4.3.1.4) | 5-Formiminotetrahydrofolate + 2 proton <=> 5,10-Methenyltetrahydrofolate + Ammonium | cytosol | - | 537012.5.peg.2412 | -
Methylenetetrahydrofolate Dehydrogenase (NADP) | 5,10-Methylenetetrahydrofolate + Nicotinamide adenine dinucleotide phosphate <=> 5,10-Methenyltetrahydrofolate + Nicotinamide adenine dinucleotide phosphate - reduced | cytosol | 1.5.1.5 | 537012.5.peg.2491 | -
5-Formethyltetrahydrofolate Cyclo-Ligase | 5-formyltetrahydrofolate(2-) + ATP => ADP + 5,10-Methenyltetrahydrofolate + hydrogenphosphate | cytosol | 6.3.3.2 | 537012.5.peg.2959 | -
methylenetetrahydrofolate reductase NADPH2 | 5-Methyltetrahydrofolate + Nicotinamide adenine dinucleotide phosphate <=> 2 proton + 5,10-Methylenetetrahydrofolate + Nicotinamide adenine dinucleotide phosphate - reduced | cytosol | - | 537012.5.peg.125 | -
5-Methyltetrahydrofolate:NAD+ Oxidoreductase / Ec:1.5.1.20 | 5-Methyltetrahydrofolate + Nicotinamide adenine dinucleotide <=> 2 proton + 5,10-Methylenetetrahydrofolate + Nicotinamide adenine dinucleotide - reduced | cytosol | - | 537012.5.peg.125 | -
GTP 7, 8-8, 9-Dihydrolase | GTP + Water => Formamidopyrimidine nucleoside triphosphate | cytosol | 3.5.4.16 | 537012.5.peg.681 | -
Formamidopyrimidine Nucleoside Triphosphate 7, 8-8, 9-Dihydrolase | Formamidopyrimidine nucleoside triphosphate + Water => 2,5-Diaminopyrimidine nucleoside triphosphate + Formate + proton | cytosol | 3.5.4.16 | 537012.5.peg.681 | -
GTP 7, 8-8, 9-Dihydrolase | 2,5-Diaminopyrimidine nucleoside triphosphate => 2,5-Diamino-6-(5-triphosphoryl-3,4-trihydroxy-2-oxopentyl)- amino-4-oxopyrimidine | cytosol | 3.5.4.16 | 537012.5.peg.681 | -
2-Amino-4-Hydroxy-6- (Erythro-1, 2, 3-Trihydroxypropyl) Dihydropteridine Triphosphate 7, 8-8, 9-Dihydrolase | 7,8-dihydroneopterin 3-triphosphate(4-) + Water => 2,5-Diamino-6-(5-triphosphoryl-3,4-trihydroxy-2-oxopentyl)- amino-4-oxopyrimidine | cytosol | 3.5.4.16 | 537012.5.peg.681 | -